Path2Models BMID000000140969: Phenylalanine, tyrosine and tryptophan biosynthesis
Organism: Desulfitobacterium hafniense (strain Y51)
30 reactions and 36 genes.
The model assigns no subsystems; reactions are grouped by the KEGG pathway of their KEGG reaction, so a group may be only a fragment of its pathway. Arrows are two-way because the pipeline did not curate directions.

1. L-tyrosine:2-oxoglutarate aminotransferase (MNXR32524_i), EC 2.6.1.1, 2.6.1.5, 2.6.1.57, 2.6.1.9
   2-oxoglutarate + L-tyrosine zwitterion ⇌ 3-(4-hydroxyphenyl)pyruvate + L-glutamate  (intracellular)
   Genes: DSY1222 or DSY3912

2. Prephenate:NAD+ oxidoreductase(decarboxylating) (MNXR4402_i), EC 1.3.1.12, 1.3.1.43, 1.3.1.52
   prephenate + NAD(+) ⇌ NADH(2-) + CO(2) + 3-(4-hydroxyphenyl)pyruvate  (intracellular)
   Genes: DSY2263

3. Prephenate:NADP+ oxidoreductase(decarboxylating) (MNXR4403_i), EC 1.3.1.13, 1.3.1.43
   CO(2) + 3-(4-hydroxyphenyl)pyruvate + NADPH ⇌ NADP(+) + prephenate  (intracellular)
   Genes: DSY2263

4. Shikimate:NADP+ 3-oxidoreductase (MNXR55917_i), EC 1.1.1.25, 1.1.1.282
   H(+) + NADPH + 3-Dehydroshikimate ⇌ NADP(+) + shikimate  (intracellular)
   Genes: DSY2394 or MetaCyc_GHT5_2455_MONOMER

5. ATP:shikimate 3-phosphotransferase (MNXR4842_i), EC 2.7.1.71
   H(+) + 3-phosphoshikimate + ADP ⇌ ATP + shikimate  (intracellular)
   Genes: DSY2391 or MetaCyc_GHT5_2452_MONOMER

6. Shikimate:pyrroloquinoline-quinone 3-oxidoreductase (MNXR59365_i), EC 1.1.5.8, 1.1.99.25
   3-Dehydroshikimate + pyrroloquinoline quinol(3-) ⇌ pyrroloquinoline quinone + shikimate  (intracellular)
   Genes: DSY2394

7. shikimate:NAD+ 3-oxidoreductase (MNXR56274_i), EC 1.1.1.-, 1.1.1.25, 1.1.1.282
   H(+) + NADH(2-) + 3-Dehydroshikimate ⇌ shikimate + NAD(+)  (intracellular)
   Genes: DSY2394

8. L-phenylalanine:NAD+ oxidoreductase (deaminating) (MNXR7121_i), EC 1.4.1.20, 1.4.1.9
   H2O + NAD(+) + L-phenylalanine ⇌ H(+) + NADH(2-) + NH4(+) + keto-phenylpyruvate  (intracellular)
   Genes: DSY1222 or DSY3912

9. chorismate pyruvate-lyase (amino-accepting; anthranilate-forming) (MNXR729_i), EC 4.1.3.27
   H(+) + anthranilate + H2O + pyruvate ⇌ NH4(+) + chorismate(2-)  (intracellular)
   Genes: DSY3202

10. 5-O-(1-Carboxyvinyl)-3-phosphoshikimate phosphate-lyase (chorismate-forming) (MNXR1160_i), EC 4.2.3.5
   chorismate(2-) + phosphate ⇌ 5-O-(1-carboxylatovinyl)-3-phosphonatoshikimate  (intracellular)
   Genes: DSY2392 or MetaCyc_GHT5_2453_MONOMER

11. Phosphoenolpyruvate:3-phosphoshikimate 5-O-(1-carboxyvinyl)-transferase (MNXR4464_i), EC 2.5.1.19
   3-phosphoshikimate + phosphoenolpyruvate ⇌ 5-O-(1-carboxylatovinyl)-3-phosphonatoshikimate + phosphate  (intracellular)
   Genes: DSY2262 or MetaCyc_GHT5_2323_MONOMER

12. Chorismate pyruvate-lyase (amino-accepting) (MNXR32743_i), EC 4.1.3.27
   H(+) + anthranilate + pyruvate + L-glutamate ⇌ chorismate(2-) + L-glutamine zwitterion  (intracellular)
   Genes: DSY3202 or MetaCyc_GHT5_3267_MONOMER

13. Chorismate pyruvatemutase (MNXR1159_i), EC 5.4.99.5
   chorismate(2-) ⇌ prephenate  (intracellular)
   Genes: DSY2247 or DSY2265

14. prephenate hydro-lyase (decarboxylating; phenylpyruvate-forming) (MNXR4404_i), EC 1.3.1.12, 4.2.1.51, 4.2.1.91
   H(+) + prephenate ⇌ CO(2) + H2O + keto-phenylpyruvate  (intracellular)
   Genes: DSY1892

15. 1-(2-Carboxyphenylamino)-1-deoxy-D-ribulose-5-phosphate carboxy-lyase(cyclizing) (MNXR3091_i), EC 4.1.1.48
   H(+) + 1-(2-carboxylatophenylamino)-1-deoxy-D-ribulose 5-phosphate(3-) ⇌ CO(2) + H2O + (1S,2R)-1-C-(indol-3-yl)glycerol 3-phosphate(2-)  (intracellular)
   Genes: DSY3197 or MetaCyc_GHT5_3265_MONOMER

16. L-serine hydro-lyase [adding 1-C-(indol-3-yl)glycerol 3-phosphate; L-tryptophan and glyceraldehyde-3-phosphate-forming] (MNXR5139_i), EC 4.2.1.20
   H2O + D-glyceraldehyde 3-phosphate + L-tryptophan zwitterion ⇌ L-serine + (1S,2R)-1-C-(indol-3-yl)glycerol 3-phosphate(2-)  (intracellular)
   Genes: DSY3200 or DSY3201 or DSY4462 or MetaCyc_GHT5_3268_MONOMER or MetaCyc_GHT5_4536_MONOMER

17. (1S,2R)-1-C-(indol-3-yl)glycerol 3-phosphate D-glyceraldehyde-3-phosphate-lyase (MNXR5141_i), EC 4.1.2.8, 4.2.1.20
   indole + D-glyceraldehyde 3-phosphate ⇌ (1S,2R)-1-C-(indol-3-yl)glycerol 3-phosphate(2-)  (intracellular)
   Genes: DSY3201 or MetaCyc_GHT5_3268_MONOMER or MetaCyc_GHT5_4536_MONOMER

18. L-serine hydro-lyase (adding indole; L-tryptophan-forming) (MNXR5140_i), EC 4.2.1.122, 4.2.1.20
   H2O + L-tryptophan zwitterion ⇌ indole + L-serine  (intracellular)
   Genes: DSY3200 or DSY4462 or DSY3201 or MetaCyc_GHT5_3268_MONOMER or MetaCyc_GHT5_4536_MONOMER

19. L-arogenate hydro-lyase (decarboxylating; L-phenylalanine-forming) (MNXR8552_i), EC 4.2.1.51, 4.2.1.91
   H(+) + L-arogenate(1-) ⇌ CO(2) + H2O + L-phenylalanine  (intracellular)
   Genes: DSY1892

20. L-Phenylalanine:2-oxoglutarate aminotransferase (MNXR32168_i), EC 2.6.1.1, 2.6.1.24, 2.6.1.42, 2.6.1.5, 2.6.1.57, 2.6.1.58, 2.6.1.60, 2.6.1.7, 2.6.1.9
   2-oxoglutarate + L-phenylalanine ⇌ keto-phenylpyruvate + L-glutamate  (intracellular)
   Genes: DSY3912 or DSY1222 or MetaCyc_GHT5_1249_MONOMER

21. L-Phenylalanine:oxygen oxidoreductase (deaminating) (MNXR10200_i), EC 1.4.3.2
   H2O + dioxygen + L-phenylalanine ⇌ NH4(+) + keto-phenylpyruvate + hydrogen peroxide  (intracellular)
   Genes: DSY1222 or DSY3912

22. L-Tyrosine:oxygen oxidoreductase (deaminating) (MNXR14134_i), EC 1.4.3.2
   H(+) + H2O + dioxygen + L-tyrosine zwitterion ⇌ H(+) + NH4(+) + 3-(4-hydroxyphenyl)pyruvate + hydrogen peroxide  (intracellular)
   Genes: DSY1222 or DSY3912

23. L-tyrosine:pyruvate aminotransferase (MNXR18726_i), EC 2.6.1.58
   pyruvate + L-tyrosine zwitterion ⇌ 3-(4-hydroxyphenyl)pyruvate + L-alanine zwitterion  (intracellular)
   Genes: DSY1222 or DSY3912

24. L-phenylalanine:pyruvate aminotransferase (MNXR8072_i), EC 2.6.1.58
   pyruvate + L-phenylalanine ⇌ keto-phenylpyruvate + L-alanine zwitterion  (intracellular)
   Genes: DSY1222 or DSY3912

25. Phosphoenolpyruvate:D-erythrose-4-phosphate C-(1-carboxyvinyl)transferase (phosphate hydrolysing, 2-carboxy-2-oxoethyl-forming) (MNXR1486_i), EC 2.5.1.54, 4.1.2.15
   H2O + D-erythrose 4-phosphate(2-) + phosphoenolpyruvate ⇌ 7-phospho-2-dehydro-3-deoxy-D-arabino-heptonate + phosphate  (intracellular)
   Genes: DSY1400 or DSY2264 or MetaCyc_GHT5_1429_MONOMER or MetaCyc_GHT5_2325_MONOMER

26. 2-Dehydro-3-deoxy-D-arabino-heptonate 7-phosphate phosphate-lyase (cyclyzing) (MNXR1594_i), EC 4.2.3.4, 4.6.1.3
   (-)-3-dehydroquinate + phosphate ⇌ 7-phospho-2-dehydro-3-deoxy-D-arabino-heptonate  (intracellular)
   Genes: DSY2390 or MetaCyc_GHT5_2451_MONOMER

27. N-(5-Phospho-D-ribosyl)anthranilate:pyrophosphate phosphoribosyl-transferase (MNXR55047_i), EC 2.4.2.18
   anthranilate + 5-phosphoribosyl diphosphate ⇌ diphosphate(3-) + N-(5-phosphonato-beta-D-ribosyl)anthranilate  (intracellular)
   Genes: DSY3199 or MetaCyc_GHT5_3267_MONOMER

28. N-(5-Phospho-beta-D-ribosyl)anthranilate ketol-isomerase (MNXR4422_i), EC 5.3.1.24
   N-(5-phosphonato-beta-D-ribosyl)anthranilate ⇌ 1-(2-carboxylatophenylamino)-1-deoxy-D-ribulose 5-phosphate(3-)  (intracellular)
   Genes: DSY3198 or MetaCyc_GHT5_3266_MONOMER

29. 3-Dehydroquinate hydro-lyase (MNXR55233_i), EC 4.2.1.10
   H2O + 3-Dehydroshikimate ⇌ (-)-3-dehydroquinate  (intracellular)
   Genes: DSY2378 or MetaCyc_GHT5_2439_MONOMER

30. 2-oxopropanal:D-fructose 1,6-bisphosphate glycerone-phosphotransferase (MNXR20817_i), EC 2.2.1.11
   methylglyoxal + D-fructofuranose 1,6-bisphosphate(4-) ⇌ 1-deoxy-D-threo-hexo-2,5-diulose 6-phosphate + D-glyceraldehyde 3-phosphate  (intracellular)
   Genes: MetaCyc_GHT5_5013_MONOMER

Genes: DSY3200, DSY3201, DSY4462, MetaCyc_GHT5_3268_MONOMER, MetaCyc_GHT5_4536_MONOMER, DSY1222, DSY3912, MetaCyc_GHT5_1249_MONOMER, DSY1400, DSY2264, MetaCyc_GHT5_1429_MONOMER, MetaCyc_GHT5_2325_MONOMER, DSY2392, MetaCyc_GHT5_2453_MONOMER, DSY3197, MetaCyc_GHT5_3265_MONOMER, DSY3198, MetaCyc_GHT5_3266_MONOMER, DSY3199, MetaCyc_GHT5_3267_MONOMER, DSY3202, DSY2247, DSY2265, DSY1892, DSY2263, DSY2262, MetaCyc_GHT5_2323_MONOMER, DSY2391, MetaCyc_GHT5_2452_MONOMER, DSY2394, MetaCyc_GHT5_2455_MONOMER, DSY2378, MetaCyc_GHT5_2439_MONOMER, DSY2390, MetaCyc_GHT5_2451_MONOMER, MetaCyc_GHT5_5013_MONOMER